A KEGG organism pathway
Organism: Paracoccus contaminans (Prokaryotes > Bacteria > Alphaproteobacteria > Paracoccus) (part 1 of 7)
The steps and any description are KEGG's general ones. This genome's genes are matched to them by orthology.

Reaction sequence 1
1) Acetyl-[acyl-carrier protein] + Malonyl-[acyl-carrier protein] <=> Acetoacetyl-[acp]. Acetyl-[acyl-carrier protein] + Malonyl-[acyl-carrier protein] <=> Acetoacetyl-[acp] + CO2 + Acyl-carrier protein (R04355, EC 2.3.1.179, 2.3.1.41). Catalysed by 3-oxoacyl-[acyl-carrier-protein] synthase I: B0A89_08135; 3-oxoacyl-[acyl-carrier-protein] synthase II: B0A89_09155.
2) Acetoacetyl-[acp] <=> (3R)-3-Hydroxybutanoyl-[acyl-carrier protein]. (3R)-3-Hydroxybutanoyl-[acyl-carrier protein] + NADP+ <=> Acetoacetyl-[acp] + NADPH + H+ (R04533, EC 1.1.1.100). Catalysed by 3-oxoacyl-[acyl-carrier protein] reductase: fabG (B0A89_04765), B0A89_04805, B0A89_07095.
3) (3R)-3-Hydroxybutanoyl-[acyl-carrier protein] <=> But-2-enoyl-[acyl-carrier protein]. (3R)-3-Hydroxybutanoyl-[acyl-carrier protein] <=> But-2-enoyl-[acyl-carrier protein] + H2O (R04428, EC 4.2.1.59). Catalysed by 3-hydroxyacyl-[acyl-carrier protein] dehydratase / trans-2-decenoyl-[acyl-carrier protein] isomerase: B0A89_08140; 3-hydroxyacyl-[acyl-carrier-protein] dehydratase: B0A89_10155.
4) But-2-enoyl-[acyl-carrier protein] <=> Butyryl-[acp]. Butyryl-[acp] + NAD+ <=> But-2-enoyl-[acyl-carrier protein] + NADH + H+ (R04429, EC 1.3.1.9). Catalysed by enoyl-[acyl-carrier protein] reductase I: B0A89_01090, B0A89_08130. Alternatively: Butyryl-[acp] + NADP+ <=> But-2-enoyl-[acyl-carrier protein] + NADPH + H+ (R04430, EC 1.3.1.10). Catalysed by enoyl-[acyl-carrier protein] reductase I: B0A89_01090, B0A89_08130.
5) Butyryl-[acp] + Malonyl-[acyl-carrier protein] <=> 3-Oxohexanoyl-[acp]. Butyryl-[acp] + Malonyl-[acyl-carrier protein] <=> 3-Oxohexanoyl-[acp] + CO2 + Acyl-carrier protein (R04952, EC 2.3.1.179, 2.3.1.41). Catalysed by 3-oxoacyl-[acyl-carrier-protein] synthase I: B0A89_08135; 3-oxoacyl-[acyl-carrier-protein] synthase II: B0A89_09155.
6) 3-Oxohexanoyl-[acp] <=> (3R)-3-Hydroxyhexanoyl-[acyl-carrier protein]. (3R)-3-Hydroxyhexanoyl-[acyl-carrier protein] + NADP+ <=> 3-Oxohexanoyl-[acp] + NADPH + H+ (R04953, EC 1.1.1.100). Catalysed by 3-oxoacyl-[acyl-carrier protein] reductase: fabG, B0A89_04805, B0A89_07095.
7) (3R)-3-Hydroxyhexanoyl-[acyl-carrier protein] <=> trans-Hex-2-enoyl-[acp]. (3R)-3-Hydroxyhexanoyl-[acyl-carrier protein] <=> trans-Hex-2-enoyl-[acp] + H2O (R04954, EC 4.2.1.59). Catalysed by 3-hydroxyacyl-[acyl-carrier protein] dehydratase / trans-2-decenoyl-[acyl-carrier protein] isomerase: B0A89_08140; 3-hydroxyacyl-[acyl-carrier-protein] dehydratase: B0A89_10155.
8) trans-Hex-2-enoyl-[acp] <=> Hexanoyl-[acp]. Hexanoyl-[acp] + NAD+ <=> trans-Hex-2-enoyl-[acp] + NADH + H+ (R04955, EC 1.3.1.9). Catalysed by enoyl-[acyl-carrier protein] reductase I: B0A89_01090, B0A89_08130. Alternatively: Hexanoyl-[acp] + NADP+ <=> trans-Hex-2-enoyl-[acp] + NADPH + H+ (R04956, EC 1.3.1.10). Catalysed by enoyl-[acyl-carrier protein] reductase I: B0A89_01090, B0A89_08130.
9) Hexanoyl-[acp] + Malonyl-[acyl-carrier protein] <=> 3-Oxooctanoyl-[acp]. Hexanoyl-[acp] + Malonyl-[acyl-carrier protein] <=> 3-Oxooctanoyl-[acp] + CO2 + Acyl-carrier protein (R04957, EC 2.3.1.179, 2.3.1.41). Catalysed by 3-oxoacyl-[acyl-carrier-protein] synthase I: B0A89_08135; 3-oxoacyl-[acyl-carrier-protein] synthase II: B0A89_09155.
10) 3-Oxooctanoyl-[acp] <=> (3R)-3-Hydroxyoctanoyl-[acyl-carrier protein]. (3R)-3-Hydroxyoctanoyl-[acyl-carrier protein] + NADP+ <=> 3-Oxooctanoyl-[acp] + NADPH + H+ (R04536, EC 1.1.1.100). Catalysed by 3-oxoacyl-[acyl-carrier protein] reductase: fabG, B0A89_04805, B0A89_07095.
11) (3R)-3-Hydroxyoctanoyl-[acyl-carrier protein] <=> trans-Oct-2-enoyl-[acp]. (3R)-3-Hydroxyoctanoyl-[acyl-carrier protein] <=> trans-Oct-2-enoyl-[acp] + H2O (R04537, EC 4.2.1.59). Catalysed by 3-hydroxyacyl-[acyl-carrier protein] dehydratase / trans-2-decenoyl-[acyl-carrier protein] isomerase: B0A89_08140; 3-hydroxyacyl-[acyl-carrier-protein] dehydratase: B0A89_10155.
12) trans-Oct-2-enoyl-[acp] <=> Octanoyl-[acp]. Octanoyl-[acp] + NAD+ <=> trans-Oct-2-enoyl-[acp] + NADH + H+ (R04958, EC 1.3.1.9). Catalysed by enoyl-[acyl-carrier protein] reductase I: B0A89_01090, B0A89_08130. Alternatively: Octanoyl-[acp] + NADP+ <=> trans-Oct-2-enoyl-[acp] + NADPH + H+ (R04959, EC 1.3.1.10). Catalysed by enoyl-[acyl-carrier protein] reductase I: B0A89_01090, B0A89_08130.
13) Octanoyl-[acp] + Malonyl-[acyl-carrier protein] <=> 3-Oxodecanoyl-[acp]. Octanoyl-[acp] + Malonyl-[acyl-carrier protein] <=> 3-Oxodecanoyl-[acp] + CO2 + Acyl-carrier protein (R04960, EC 2.3.1.179, 2.3.1.41). Catalysed by 3-oxoacyl-[acyl-carrier-protein] synthase I: B0A89_08135; 3-oxoacyl-[acyl-carrier-protein] synthase II: B0A89_09155.
14) 3-Oxodecanoyl-[acp] <=> (3R)-3-Hydroxydecanoyl-[acyl-carrier protein]. (3R)-3-Hydroxydecanoyl-[acyl-carrier protein] + NADP+ <=> 3-Oxodecanoyl-[acp] + NADPH (R04534, EC 1.1.1.100). Catalysed by 3-oxoacyl-[acyl-carrier protein] reductase: fabG, B0A89_04805, B0A89_07095.
15) (3R)-3-Hydroxydecanoyl-[acyl-carrier protein] <=> trans-Dec-2-enoyl-[acp]. (3R)-3-Hydroxydecanoyl-[acyl-carrier protein] <=> trans-Dec-2-enoyl-[acp] + H2O (R04535, EC 4.2.1.59). Catalysed by 3-hydroxyacyl-[acyl-carrier protein] dehydratase / trans-2-decenoyl-[acyl-carrier protein] isomerase: B0A89_08140; 3-hydroxyacyl-[acyl-carrier-protein] dehydratase: B0A89_10155.
16) trans-Dec-2-enoyl-[acp] <=> Decanoyl-[acp]. Decanoyl-[acp] + NAD+ <=> trans-Dec-2-enoyl-[acp] + NADH + H+ (R04961, EC 1.3.1.9). Catalysed by enoyl-[acyl-carrier protein] reductase I: B0A89_01090, B0A89_08130. Alternatively: Decanoyl-[acp] + NADP+ <=> trans-Dec-2-enoyl-[acp] + NADPH + H+ (R04962, EC 1.3.1.10). Catalysed by enoyl-[acyl-carrier protein] reductase I: B0A89_01090, B0A89_08130.
17) Decanoyl-[acp] + Malonyl-[acyl-carrier protein] <=> 3-Oxododecanoyl-[acp]. Decanoyl-[acp] + Malonyl-[acyl-carrier protein] <=> 3-Oxododecanoyl-[acp] + CO2 + Acyl-carrier protein (R04963, EC 2.3.1.179, 2.3.1.41). Catalysed by 3-oxoacyl-[acyl-carrier-protein] synthase I: B0A89_08135; 3-oxoacyl-[acyl-carrier-protein] synthase II: B0A89_09155.
18) 3-Oxododecanoyl-[acp] <=> (3R)-3-Hydroxydodecanoyl-[acyl-carrier protein]. (3R)-3-Hydroxydodecanoyl-[acyl-carrier protein] + NADP+ <=> 3-Oxododecanoyl-[acp] + NADPH + H+ (R04964, EC 1.1.1.100). Catalysed by 3-oxoacyl-[acyl-carrier protein] reductase: fabG, B0A89_04805, B0A89_07095.
19) (3R)-3-Hydroxydodecanoyl-[acyl-carrier protein] <=> trans-Dodec-2-enoyl-[acp]. (3R)-3-Hydroxydodecanoyl-[acyl-carrier protein] <=> trans-Dodec-2-enoyl-[acp] + H2O (R04965, EC 4.2.1.59). Catalysed by 3-hydroxyacyl-[acyl-carrier protein] dehydratase / trans-2-decenoyl-[acyl-carrier protein] isomerase: B0A89_08140; 3-hydroxyacyl-[acyl-carrier-protein] dehydratase: B0A89_10155.
20) trans-Dodec-2-enoyl-[acp] <=> Dodecanoyl-[acyl-carrier protein]. Dodecanoyl-[acyl-carrier protein] + NAD+ <=> trans-Dodec-2-enoyl-[acp] + NADH + H+ (R04724, EC 1.3.1.9). Catalysed by enoyl-[acyl-carrier protein] reductase I: B0A89_01090, B0A89_08130. Alternatively: Dodecanoyl-[acyl-carrier protein] + NADP+ <=> trans-Dodec-2-enoyl-[acp] + NADPH + H+ (R04725, EC 1.3.1.10). Catalysed by enoyl-[acyl-carrier protein] reductase I: B0A89_01090, B0A89_08130.
21) Dodecanoyl-[acyl-carrier protein] + Malonyl-[acyl-carrier protein] <=> 3-Oxotetradecanoyl-[acp]. Dodecanoyl-[acyl-carrier protein] + Malonyl-[acyl-carrier protein] <=> 3-Oxotetradecanoyl-[acp] + CO2 + Acyl-carrier protein (R04726, EC 2.3.1.179, 2.3.1.41). Catalysed by 3-oxoacyl-[acyl-carrier-protein] synthase I: B0A89_08135; 3-oxoacyl-[acyl-carrier-protein] synthase II: B0A89_09155.
22) 3-Oxotetradecanoyl-[acp] <=> (3R)-3-Hydroxytetradecanoyl-[acyl-carrier protein]. (3R)-3-Hydroxytetradecanoyl-[acyl-carrier protein] + NADP+ <=> 3-Oxotetradecanoyl-[acp] + NADPH + H+ (R04566, EC 1.1.1.100). Catalysed by 3-oxoacyl-[acyl-carrier protein] reductase: fabG, B0A89_04805, B0A89_07095.
23) (3R)-3-Hydroxytetradecanoyl-[acyl-carrier protein] <=> trans-Tetradec-2-enoyl-[acp]. (3R)-3-Hydroxytetradecanoyl-[acyl-carrier protein] <=> trans-Tetradec-2-enoyl-[acp] + H2O (R04568, EC 4.2.1.59). Catalysed by 3-hydroxyacyl-[acyl-carrier protein] dehydratase / trans-2-decenoyl-[acyl-carrier protein] isomerase: B0A89_08140; 3-hydroxyacyl-[acyl-carrier-protein] dehydratase: B0A89_10155.
24) trans-Tetradec-2-enoyl-[acp] <=> Tetradecanoyl-[acp]. Tetradecanoyl-[acp] + NAD+ <=> trans-Tetradec-2-enoyl-[acp] + NADH + H+ (R04966, EC 1.3.1.9). Catalysed by enoyl-[acyl-carrier protein] reductase I: B0A89_01090, B0A89_08130. Alternatively: Tetradecanoyl-[acp] + NADP+ <=> trans-Tetradec-2-enoyl-[acp] + NADPH + H+ (R04967, EC 1.3.1.10). Catalysed by enoyl-[acyl-carrier protein] reductase I: B0A89_01090, B0A89_08130.
25) Tetradecanoyl-[acp] + Malonyl-[acyl-carrier protein] <=> 3-Oxohexadecanoyl-[acp]. Tetradecanoyl-[acp] + Malonyl-[acyl-carrier protein] <=> 3-Oxohexadecanoyl-[acp] + CO2 + Acyl-carrier protein (R04968, EC 2.3.1.179, 2.3.1.41). Catalysed by 3-oxoacyl-[acyl-carrier-protein] synthase I: B0A89_08135; 3-oxoacyl-[acyl-carrier-protein] synthase II: B0A89_09155.
26) 3-Oxohexadecanoyl-[acp] <=> (3R)-3-Hydroxypalmitoyl-[acyl-carrier protein]. (3R)-3-Hydroxypalmitoyl-[acyl-carrier protein] + NADP+ <=> 3-Oxohexadecanoyl-[acp] + NADPH + H+ (R04543, EC 1.1.1.100). Catalysed by 3-oxoacyl-[acyl-carrier protein] reductase: fabG, B0A89_04805, B0A89_07095.
27) (3R)-3-Hydroxypalmitoyl-[acyl-carrier protein] <=> trans-Hexadec-2-enoyl-[acp]. (3R)-3-Hydroxypalmitoyl-[acyl-carrier protein] <=> trans-Hexadec-2-enoyl-[acp] + H2O (R04544, EC 4.2.1.59). Catalysed by 3-hydroxyacyl-[acyl-carrier protein] dehydratase / trans-2-decenoyl-[acyl-carrier protein] isomerase: B0A89_08140; 3-hydroxyacyl-[acyl-carrier-protein] dehydratase: B0A89_10155.
28) trans-Hexadec-2-enoyl-[acp] <=> Hexadecanoyl-[acp]. Hexadecanoyl-[acp] + NAD+ <=> trans-Hexadec-2-enoyl-[acp] + NADH + H+ (R04969, EC 1.3.1.9). Catalysed by enoyl-[acyl-carrier protein] reductase I: B0A89_01090, B0A89_08130. Alternatively: Hexadecanoyl-[acp] + NADP+ <=> trans-Hexadec-2-enoyl-[acp] + NADPH + H+ (R04970, EC 1.3.1.10). Catalysed by enoyl-[acyl-carrier protein] reductase I: B0A89_01090, B0A89_08130.

Reaction sequence 2
1) Acetyl-CoA <=> Acetoacetyl-CoA. 2 Acetyl-CoA <=> CoA + Acetoacetyl-CoA (R00238, EC 2.3.1.9). Catalysed by acetyl-CoA C-acetyltransferase: B0A89_08010, B0A89_09655, B0A89_14365.
2) Acetoacetyl-CoA <=> (R)-3-Hydroxybutanoyl-CoA. (R)-3-Hydroxybutanoyl-CoA + NADP+ <=> Acetoacetyl-CoA + NADPH + H+ (R01977, EC 1.1.1.36). Catalysed by acetoacetyl-CoA reductase: B0A89_08520.
3) (R)-3-Hydroxybutanoyl-CoA <=> Crotonoyl-CoA. (R)-3-Hydroxybutanoyl-CoA <=> Crotonoyl-CoA + H2O (R03027, EC 4.2.1.55). Catalysed by 3-hydroxybutyryl-CoA dehydratase: B0A89_13395.
4) Crotonoyl-CoA <=> (2S)-Ethylmalonyl-CoA. (2S)-Ethylmalonyl-CoA + NADP+ <=> Crotonoyl-CoA + CO2 + NADPH + H+ (R09291, EC 1.3.1.85). Catalysed by crotonyl-CoA carboxylase/reductase: B0A89_06930.
5) (2S)-Ethylmalonyl-CoA <=> (2R)-Ethylmalonyl-CoA (R09979, EC 5.1.99.1). Catalysed by methylmalonyl-CoA/ethylmalonyl-CoA epimerase: B0A89_10325.
6) (2R)-Ethylmalonyl-CoA <=> (2S)-Methylsuccinyl-CoA (R09292, EC 5.4.99.63). Catalysed by ethylmalonyl-CoA mutase: B0A89_06935.
7) (2S)-Methylsuccinyl-CoA <=> 2-Methylfumaryl-CoA. (2S)-Methylsuccinyl-CoA + Electron-transferring flavoprotein <=> 2-Methylfumaryl-CoA + Reduced electron-transferring flavoprotein (R09293, EC 1.3.8.12). Catalysed by (2S)-methylsuccinyl-CoA dehydrogenase: B0A89_08760.
8) 2-Methylfumaryl-CoA <=> L-erythro-3-Methylmalyl-CoA. L-erythro-3-Methylmalyl-CoA <=> 2-Methylfumaryl-CoA + H2O (R05076, EC 4.2.1.148). Catalysed by 2-methylfumaryl-CoA hydratase: B0A89_09560.
9) L-erythro-3-Methylmalyl-CoA <=> Propanoyl-CoA + Glyoxylate. Propanoyl-CoA + Glyoxylate <=> L-erythro-3-Methylmalyl-CoA (R00934, EC 4.1.3.24). Catalysed by malyl-CoA/(S)-citramalyl-CoA lyase: B0A89_03920.
10) Glyoxylate <=> L-Malyl-CoA. L-Malyl-CoA <=> Acetyl-CoA + Glyoxylate (R00473, EC 4.1.3.24). Catalysed by malyl-CoA/(S)-citramalyl-CoA lyase: B0A89_03920.
11) L-Malyl-CoA <=> (S)-Malate. L-Malyl-CoA + H2O <=> (S)-Malate + CoA (R10612, EC 3.1.2.30). Catalysed by (3S)-malyl-CoA thioesterase: B0A89_09550.
12) From the product of step 9: Propanoyl-CoA <=> (S)-Methylmalonyl-CoA. ATP + Propanoyl-CoA + HCO3- <=> ADP + Orthophosphate + (S)-Methylmalonyl-CoA (R01859, EC 6.4.1.3). Catalysed by propionyl-CoA carboxylase alpha subunit: B0A89_13680; propionyl-CoA carboxylase beta subunit: B0A89_13655.
13) (S)-Methylmalonyl-CoA <=> (R)-Methylmalonyl-CoA. (R)-Methylmalonyl-CoA <=> (S)-Methylmalonyl-CoA (R02765, EC 5.1.99.1). Catalysed by methylmalonyl-CoA/ethylmalonyl-CoA epimerase: B0A89_10325.
14) (R)-Methylmalonyl-CoA <=> Succinyl-CoA (R00833, EC 5.4.99.2). Catalysed by methylmalonyl-CoA mutase: B0A89_13690.

Reaction sequence 3
1) Acetyl-CoA + Oxaloacetate <=> Citrate. Citrate + CoA <=> Acetyl-CoA + H2O + Oxaloacetate (R00351, EC 2.3.3.1). Catalysed by citrate synthase: B0A89_12235.
2) Citrate <=> Isocitrate. Citrate <=> cis-Aconitate + H2O (R01325, EC 4.2.1.3). Catalysed by aconitate hydratase A / 2-methylisocitrate dehydratase: B0A89_10470. Then: Isocitrate <=> cis-Aconitate + H2O (R01900, EC 4.2.1.3). Catalysed by aconitate hydratase A / 2-methylisocitrate dehydratase: B0A89_10470. Alternatively: Citrate <=> Isocitrate (R01324, EC 4.2.1.3). Catalysed by aconitate hydratase A / 2-methylisocitrate dehydratase: B0A89_10470.
3) Isocitrate <=> 2-Oxoglutarate. Isocitrate + NADP+ <=> Oxalosuccinate + NADPH + H+ (R01899, EC 1.1.1.42). Catalysed by isocitrate dehydrogenase: B0A89_02840. Then: Oxalosuccinate <=> 2-Oxoglutarate + CO2 (R00268, EC 1.1.1.42). Catalysed by isocitrate dehydrogenase: B0A89_02840. Alternatively: Isocitrate + NADP+ <=> 2-Oxoglutarate + CO2 + NADPH + H+ (R00267, EC 1.1.1.42). Catalysed by isocitrate dehydrogenase: B0A89_02840.
4) 2-Oxoglutarate + Enzyme N6-(lipoyl)lysine => [Dihydrolipoyllysine-residue succinyltransferase] S-succinyldihydrolipoyllysine. 2-Oxoglutarate + Thiamin diphosphate <=> 3-Carboxy-1-hydroxypropyl-ThPP + CO2 (R00621, EC 1.2.4.2). Catalysed by 2-oxoglutarate dehydrogenase E1 component: B0A89_08690. Then: 3-Carboxy-1-hydroxypropyl-ThPP + Enzyme N6-(lipoyl)lysine <=> [Dihydrolipoyllysine-residue succinyltransferase] S-succinyldihydrolipoyllysine + Thiamin diphosphate (R03316, EC 1.2.4.2). Catalysed by 2-oxoglutarate dehydrogenase E1 component: B0A89_08690. Alternatively: 2-Oxoglutarate + Enzyme N6-(lipoyl)lysine <=> [Dihydrolipoyllysine-residue succinyltransferase] S-succinyldihydrolipoyllysine + CO2 (R01700, EC 1.2.4.2). Catalysed by 2-oxoglutarate dehydrogenase E1 component: B0A89_08690.
5) [Dihydrolipoyllysine-residue succinyltransferase] S-succinyldihydrolipoyllysine => Succinyl-CoA + Enzyme N6-(dihydrolipoyl)lysine. Succinyl-CoA + Enzyme N6-(dihydrolipoyl)lysine <=> CoA + [Dihydrolipoyllysine-residue succinyltransferase] S-succinyldihydrolipoyllysine (R02570, EC 2.3.1.61). Catalysed by 2-oxoglutarate dehydrogenase E2 component (dihydrolipoamide succinyltransferase): B0A89_08685.
6) Enzyme N6-(dihydrolipoyl)lysine <=> Enzyme N6-(lipoyl)lysine. Enzyme N6-(dihydrolipoyl)lysine + NAD+ <=> Enzyme N6-(lipoyl)lysine + NADH + H+ (R07618, EC 1.8.1.4). Catalysed by dihydrolipoyl dehydrogenase: B0A89_00625, B0A89_08670.
7) Succinyl-CoA <=> Succinate. ATP + Succinate + CoA <=> ADP + Orthophosphate + Succinyl-CoA (R00405, EC 6.2.1.5). Catalysed by succinyl-CoA synthetase alpha subunit: B0A89_08695; succinyl-CoA synthetase beta subunit: B0A89_08700.
8) Succinate <=> Fumarate. Quinone + Succinate <=> Hydroquinone + Fumarate (R02164, EC 1.3.5.1). Catalysed by succinate dehydrogenase flavoprotein subunit: B0A89_09575; succinate dehydrogenase iron-sulfur subunit: B0A89_09595; succinate dehydrogenase cytochrome b subunit: B0A89_09565; succinate dehydrogenase membrane anchor subunit: B0A89_09570.
9) Fumarate <=> (S)-Malate. (S)-Malate <=> Fumarate + H2O (R01082, EC 4.2.1.2). Catalysed by fumarate hydratase, class II: B0A89_01765.
10) (S)-Malate <=> Oxaloacetate. (S)-Malate + NAD+ <=> Oxaloacetate + NADH + H+ (R00342, EC 1.1.1.37). Catalysed by malate dehydrogenase: B0A89_09540.

Reaction sequence 4
1) Pyruvate <=> (S)-2-Acetolactate. (S)-2-Acetolactate + CO2 <=> 2 Pyruvate (R00226, EC 2.2.1.6). Catalysed by acetolactate synthase I/II/III large subunit: B0A89_03050, B0A89_11345; acetolactate synthase I/III small subunit: B0A89_11335.
2) (S)-2-Acetolactate <=> 3-Hydroxy-3-methyl-2-oxobutanoic acid (R05071, EC 1.1.1.86). Catalysed by ketol-acid reductoisomerase: B0A89_07115.
3) 3-Hydroxy-3-methyl-2-oxobutanoic acid => (R)-2,3-Dihydroxy-3-methylbutanoate. (R)-2,3-Dihydroxy-3-methylbutanoate + NADP+ <=> 3-Hydroxy-3-methyl-2-oxobutanoic acid + NADPH + H+ (R04440, EC 1.1.1.86). Catalysed by ketol-acid reductoisomerase: B0A89_07115.
- Alternative to steps 2-3: (S)-2-Acetolactate => (R)-2,3-Dihydroxy-3-methylbutanoate. (R)-2,3-Dihydroxy-3-methylbutanoate + NADP+ <=> (S)-2-Acetolactate + NADPH + H+ (R04439, EC 1.1.1.86). Catalysed by ketol-acid reductoisomerase: B0A89_07115.
4) (R)-2,3-Dihydroxy-3-methylbutanoate <=> 3-Methyl-2-oxobutanoic acid. (R)-2,3-Dihydroxy-3-methylbutanoate <=> 3-Methyl-2-oxobutanoic acid + H2O (R04441, EC 4.2.1.9). Catalysed by dihydroxy-acid dehydratase: B0A89_03115.
5) 3-Methyl-2-oxobutanoic acid <=> L-Valine. L-Valine + 2-Oxoglutarate <=> 3-Methyl-2-oxobutanoic acid + L-Glutamate (R01214, EC 2.6.1.42). Catalysed by branched-chain amino acid aminotransferase: B0A89_03575.
6) New starting compound: 2-Oxobutanoate <=> (S)-2-Aceto-2-hydroxybutanoate. Pyruvate + 2-Oxobutanoate <=> (S)-2-Aceto-2-hydroxybutanoate + CO2 (R08648, EC 2.2.1.6). Catalysed by acetolactate synthase I/II/III large subunit: B0A89_03050, B0A89_11345; acetolactate synthase I/III small subunit: B0A89_11335.
7) (S)-2-Aceto-2-hydroxybutanoate <=> (R)-3-Hydroxy-3-methyl-2-oxopentanoate (R05069, EC 1.1.1.86). Catalysed by ketol-acid reductoisomerase: B0A89_07115.
8) (R)-3-Hydroxy-3-methyl-2-oxopentanoate => (R)-2,3-Dihydroxy-3-methylpentanoate. (R)-2,3-Dihydroxy-3-methylpentanoate + NADP+ <=> (R)-3-Hydroxy-3-methyl-2-oxopentanoate + NADPH + H+ (R05068, EC 1.1.1.86). Catalysed by ketol-acid reductoisomerase: B0A89_07115.
9) (R)-2,3-Dihydroxy-3-methylpentanoate <=> (S)-3-Methyl-2-oxopentanoic acid. (R)-2,3-Dihydroxy-3-methylpentanoate <=> (S)-3-Methyl-2-oxopentanoic acid + H2O (R05070, EC 4.2.1.9). Catalysed by dihydroxy-acid dehydratase: B0A89_03115.
10) (S)-3-Methyl-2-oxopentanoic acid <=> L-Isoleucine. L-Isoleucine + 2-Oxoglutarate <=> (S)-3-Methyl-2-oxopentanoic acid + L-Glutamate (R02199, EC 2.6.1.42). Catalysed by branched-chain amino acid aminotransferase: B0A89_03575.

Reaction sequence 5
1) L-Aspartate <=> 4-Phospho-L-aspartate. ATP + L-Aspartate <=> ADP + 4-Phospho-L-aspartate (R00480, EC 2.7.2.4). Catalysed by aspartate kinase: B0A89_03500.
2) 4-Phospho-L-aspartate <=> L-Aspartate 4-semialdehyde. L-Aspartate 4-semialdehyde + Orthophosphate + NADP+ <=> 4-Phospho-L-aspartate + NADPH + H+ (R02291, EC 1.2.1.11). Catalysed by aspartate-semialdehyde dehydrogenase: B0A89_05970.
3) L-Aspartate 4-semialdehyde <=> (2S,4S)-4-Hydroxy-2,3,4,5-tetrahydrodipicolinate. L-Aspartate 4-semialdehyde + Pyruvate <=> (2S,4S)-4-Hydroxy-2,3,4,5-tetrahydrodipicolinate + H2O (R10147, EC 4.3.3.7). Catalysed by 4-hydroxy-tetrahydrodipicolinate synthase: B0A89_03040.
4) (2S,4S)-4-Hydroxy-2,3,4,5-tetrahydrodipicolinate <=> 2,3,4,5-Tetrahydrodipicolinate. 2,3,4,5-Tetrahydrodipicolinate + NAD+ + H2O <=> (2S,4S)-4-Hydroxy-2,3,4,5-tetrahydrodipicolinate + NADH + H+ (R04198, EC 1.17.1.8). Catalysed by 4-hydroxy-tetrahydrodipicolinate reductase: B0A89_04600. Alternatively: 2,3,4,5-Tetrahydrodipicolinate + NADP+ + H2O <=> (2S,4S)-4-Hydroxy-2,3,4,5-tetrahydrodipicolinate + NADPH + H+ (R04199, EC 1.17.1.8). Catalysed by 4-hydroxy-tetrahydrodipicolinate reductase: B0A89_04600.
5) 2,3,4,5-Tetrahydrodipicolinate <=> N-Succinyl-2-L-amino-6-oxoheptanedioate. Succinyl-CoA + 2,3,4,5-Tetrahydrodipicolinate + H2O <=> CoA + N-Succinyl-2-L-amino-6-oxoheptanedioate (R04365, EC 2.3.1.117). Catalysed by 2,3,4,5-tetrahydropyridine-2,6-dicarboxylate N-succinyltransferase: B0A89_07235.
6) N-Succinyl-2-L-amino-6-oxoheptanedioate <=> N-Succinyl-LL-2,6-diaminoheptanedioate. N-Succinyl-LL-2,6-diaminoheptanedioate + 2-Oxoglutarate <=> N-Succinyl-2-L-amino-6-oxoheptanedioate + L-Glutamate (R04475, EC 2.6.1.17). Catalysed by acetylornithine/N-succinyldiaminopimelate aminotransferase: B0A89_06910.
7) N-Succinyl-LL-2,6-diaminoheptanedioate <=> LL-2,6-Diaminoheptanedioate. N-Succinyl-LL-2,6-diaminoheptanedioate + H2O <=> Succinate + LL-2,6-Diaminoheptanedioate (R02734, EC 3.5.1.18). Catalysed by succinyl-diaminopimelate desuccinylase: B0A89_07030, B0A89_08770.
8) LL-2,6-Diaminoheptanedioate <=> meso-2,6-Diaminoheptanedioate (R02735, EC 5.1.1.7). Catalysed by diaminopimelate epimerase: B0A89_06485.
9) meso-2,6-Diaminoheptanedioate <=> L-Lysine. meso-2,6-Diaminoheptanedioate <=> L-Lysine + CO2 (R00451, EC 4.1.1.20). Catalysed by diaminopimelate decarboxylase: B0A89_03300.

Reaction sequence 6
1) Cob(II)yrinate a,c diamide <=> Adenosyl cobyrinate a,c diamide. 2 ATP + 2 Cob(II)yrinate a,c diamide + [Reduced NADPH---hemoprotein reductase] <=> 2 Triphosphate + 2 Adenosyl cobyrinate a,c diamide + [Oxidized NADPH---hemoprotein reductase] (R12184, EC 2.5.1.17). Catalysed by cob(I)alamin adenosyltransferase: B0A89_07445; cob(I)alamin adenosyltransferase: B0A89_04405.
2) Adenosyl cobyrinate a,c diamide <=> Adenosyl cobyrinate hexaamide. Adenosyl cobyrinate a,c diamide + 4 L-Glutamine + 4 ATP + 4 H2O <=> Adenosyl cobyrinate hexaamide + 4 L-Glutamate + 4 Orthophosphate + 4 ADP (R05225, EC 6.3.5.10). Catalysed by adenosylcobyric acid synthase: B0A89_04375.
3) Adenosyl cobyrinate hexaamide <=> Adenosyl cobinamide. ATP + Adenosyl cobyrinate hexaamide + (R)-1-Aminopropan-2-ol <=> ADP + Orthophosphate + Adenosyl cobinamide (R07302, EC 6.3.1.10). Catalysed by cobalamin biosynthesis protein CobC: B0A89_04380; adenosylcobinamide-phosphate synthase: B0A89_04385.
4) Adenosyl cobinamide <=> Adenosyl cobinamide phosphate. Adenosyl cobinamide + ATP <=> Adenosyl cobinamide phosphate + ADP (R05221, EC 2.7.1.156). Catalysed by adenosylcobinamide kinase / adenosylcobinamide-phosphate guanylyltransferase: B0A89_04480. Alternatively: Adenosyl cobinamide + GTP <=> Adenosyl cobinamide phosphate + GDP (R06558, EC 2.7.1.156). Catalysed by adenosylcobinamide kinase / adenosylcobinamide-phosphate guanylyltransferase: B0A89_04480.
- Alternative to steps 3-4: Adenosyl cobyrinate hexaamide <=> Adenosyl cobinamide phosphate. Adenosyl cobyrinate hexaamide + D-1-Aminopropan-2-ol O-phosphate + ATP <=> Adenosyl cobinamide phosphate + ADP + Orthophosphate (R06529, EC 6.3.1.10). Catalysed by cobalamin biosynthesis protein CobC: B0A89_04380; adenosylcobinamide-phosphate synthase: B0A89_04385.
5) Adenosyl cobinamide phosphate <=> Adenosine-GDP-cobinamide. Adenosyl cobinamide phosphate + GTP <=> Adenosine-GDP-cobinamide + Diphosphate (R05222, EC 2.7.7.62). Catalysed by adenosylcobinamide kinase / adenosylcobinamide-phosphate guanylyltransferase: B0A89_04480.
6) New starting compound: Dimethylbenzimidazole <=> N1-(5-Phospho-alpha-D-ribosyl)-5,6-dimethylbenzimidazole. Nicotinate D-ribonucleotide + Dimethylbenzimidazole <=> Nicotinate + N1-(5-Phospho-alpha-D-ribosyl)-5,6-dimethylbenzimidazole + H+ (R04148, EC 2.4.2.21). Catalysed by nicotinate-nucleotide--dimethylbenzimidazole phosphoribosyltransferase: B0A89_04485.
7) N1-(5-Phospho-alpha-D-ribosyl)-5,6-dimethylbenzimidazole <=> alpha-Ribazole. N1-(5-Phospho-alpha-D-ribosyl)-5,6-dimethylbenzimidazole + H2O <=> alpha-Ribazole + Orthophosphate (R04594, EC 3.1.3.73). Catalysed by alpha-ribazole phosphatase: B0A89_04025.
8) Adenosine-GDP-cobinamide + alpha-Ribazole <=> Cobamide coenzyme. Cobamide coenzyme + GMP <=> Adenosine-GDP-cobinamide + alpha-Ribazole (R05223, EC 2.7.8.26). Catalysed by adenosylcobinamide-GDP ribazoletransferase: B0A89_04490.

Reaction sequence 7
1) Oxaloacetate <=> Phosphoenolpyruvate. ATP + Oxaloacetate <=> ADP + Phosphoenolpyruvate + CO2 (R00341, EC 4.1.1.49). Catalysed by phosphoenolpyruvate carboxykinase (ATP): B0A89_09740.
2) Phosphoenolpyruvate <=> 2-Phospho-D-glycerate. 2-Phospho-D-glycerate <=> Phosphoenolpyruvate + H2O (R00658, EC 4.2.1.11). Catalysed by enolase 1/2/3: B0A89_14020.
3) 2-Phospho-D-glycerate <=> 3-Phospho-D-glycerate (R01518, EC 5.4.2.12). Catalysed by 2,3-bisphosphoglycerate-independent phosphoglycerate mutase: B0A89_08340.
4) 3-Phospho-D-glycerate <=> 3-Phospho-D-glyceroyl phosphate. ATP + 3-Phospho-D-glycerate <=> ADP + 3-Phospho-D-glyceroyl phosphate (R01512, EC 2.7.2.3). Catalysed by phosphoglycerate kinase: B0A89_00715.
5) 3-Phospho-D-glyceroyl phosphate <=> D-Glyceraldehyde 3-phosphate. D-Glyceraldehyde 3-phosphate + Orthophosphate + NAD+ <=> 3-Phospho-D-glyceroyl phosphate + NADH + H+ (R01061, EC 1.2.1.12). Catalysed by glyceraldehyde 3-phosphate dehydrogenase (phosphorylating): B0A89_02115.
6) D-Glyceraldehyde 3-phosphate <=> Glycerone phosphate (R01015, EC 5.3.1.1). Catalysed by triosephosphate isomerase (TIM): B0A89_10385.
7) Glycerone phosphate + D-Glyceraldehyde 3-phosphate <=> D-Fructose 1,6-bisphosphate. D-Fructose 1,6-bisphosphate <=> Glycerone phosphate + D-Glyceraldehyde 3-phosphate (R01068, EC 4.1.2.13). Catalysed by fructose-bisphosphate aldolase, class I: B0A89_00730.
8) D-Fructose 1,6-bisphosphate <=> D-Fructose 6-phosphate. D-Fructose 1,6-bisphosphate + H2O <=> D-Fructose 6-phosphate + Orthophosphate (R00762, EC 3.1.3.11). Catalysed by fructose-1,6-bisphosphatase II / sedoheptulose-1,7-bisphosphatase: B0A89_00690.

Reaction sequence 8
1) Benzoate <=> (1R,6S)-1,6-Dihydroxycyclohexa-2,4-diene-1-carboxylate. Benzoate + NADH + H+ + Oxygen <=> (1R,6S)-1,6-Dihydroxycyclohexa-2,4-diene-1-carboxylate + NAD+ (R05621, EC 1.14.12.10). Catalysed by benzoate/toluate 1,2-dioxygenase subunit alpha: B0A89_14325; benzoate/toluate 1,2-dioxygenase subunit beta: B0A89_14330; benzoate/toluate 1,2-dioxygenase reductase component: B0A89_14335.
2) (1R,6S)-1,6-Dihydroxycyclohexa-2,4-diene-1-carboxylate <=> Catechol. (1R,6S)-1,6-Dihydroxycyclohexa-2,4-diene-1-carboxylate + NAD+ <=> Catechol + NADH + CO2 + H+ (R00813, EC 1.3.1.25). Catalysed by dihydroxycyclohexadiene carboxylate dehydrogenase: benD (B0A89_14340).
3) New starting compound: Toluate <=> cis-1,2-Dihydroxy-4-methylcyclohexa-3,5-diene-1-carboxylate. Toluate + Oxygen + NADH + H+ <=> cis-1,2-Dihydroxy-4-methylcyclohexa-3,5-diene-1-carboxylate + NAD+ (R05290, EC 1.14.12.-). Catalysed by benzoate/toluate 1,2-dioxygenase subunit alpha: B0A89_14325; benzoate/toluate 1,2-dioxygenase subunit beta: B0A89_14330; benzoate/toluate 1,2-dioxygenase reductase component: B0A89_14335.
4) cis-1,2-Dihydroxy-4-methylcyclohexa-3,5-diene-1-carboxylate <=> 4-Methylcatechol. cis-1,2-Dihydroxy-4-methylcyclohexa-3,5-diene-1-carboxylate + NAD+ <=> 4-Methylcatechol + CO2 + NADH + H+ (R05292, EC 1.3.1.67). Catalysed by dihydroxycyclohexadiene carboxylate dehydrogenase: benD.
5) New starting compound: o-Toluate <=> 1,2-Dihydroxy-6-methylcyclohexa-3,5-dienecarboxylate. o-Toluate + Oxygen + NADH + H+ <=> 1,2-Dihydroxy-6-methylcyclohexa-3,5-dienecarboxylate + NAD+ (R05428, EC 1.14.12.-). Catalysed by benzoate/toluate 1,2-dioxygenase subunit alpha: B0A89_14325; benzoate/toluate 1,2-dioxygenase subunit beta: B0A89_14330; benzoate/toluate 1,2-dioxygenase reductase component: B0A89_14335.
6) 1,2-Dihydroxy-6-methylcyclohexa-3,5-dienecarboxylate <=> 2,3-Dihydroxytoluene. 1,2-Dihydroxy-6-methylcyclohexa-3,5-dienecarboxylate + NAD+ <=> 2,3-Dihydroxytoluene + NADH + CO2 + H+ (R05314, EC 1.3.1.68). Catalysed by dihydroxycyclohexadiene carboxylate dehydrogenase: benD.
7) New starting compound: m-Methylbenzoate <=> 1,6-Dihydroxy-5-methylcyclohexa-2,4-dienecarboxylate. m-Methylbenzoate + NADH + Oxygen + H+ <=> 1,6-Dihydroxy-5-methylcyclohexa-2,4-dienecarboxylate + NAD+ (R05665, EC 1.14.12.-). Catalysed by benzoate/toluate 1,2-dioxygenase subunit alpha: B0A89_14325; benzoate/toluate 1,2-dioxygenase subunit beta: B0A89_14330; benzoate/toluate 1,2-dioxygenase reductase component: B0A89_14335.
8) 1,6-Dihydroxy-5-methylcyclohexa-2,4-dienecarboxylate <=> 2,3-Dihydroxytoluene. 1,6-Dihydroxy-5-methylcyclohexa-2,4-dienecarboxylate + NAD+ <=> 2,3-Dihydroxytoluene + CO2 + NADH + H+ (R05309, EC 1.3.1.-). Catalysed by dihydroxycyclohexadiene carboxylate dehydrogenase: benD.

Reaction sequence 9
1) Phosphoenolpyruvate + D-Erythrose 4-phosphate <=> 2-Dehydro-3-deoxy-D-arabino-heptonate 7-phosphate. Phosphoenolpyruvate + D-Erythrose 4-phosphate + H2O <=> 2-Dehydro-3-deoxy-D-arabino-heptonate 7-phosphate + Orthophosphate (R01826, EC 2.5.1.54). Catalysed by 3-deoxy-7-phosphoheptulonate synthase: B0A89_12195.
2) 2-Dehydro-3-deoxy-D-arabino-heptonate 7-phosphate <=> 3-Dehydroquinate. 2-Dehydro-3-deoxy-D-arabino-heptonate 7-phosphate <=> 3-Dehydroquinate + Orthophosphate (R03083, EC 4.2.3.4). Catalysed by 3-dehydroquinate synthase: B0A89_13820.
3) 3-Dehydroquinate <=> 3-Dehydroshikimate. 3-Dehydroquinate <=> 3-Dehydroshikimate + H2O (R03084, EC 4.2.1.10). Catalysed by 3-dehydroquinate dehydratase II: B0A89_01495.
4) 3-Dehydroshikimate <=> Shikimate. Shikimate + NADP+ <=> 3-Dehydroshikimate + NADPH + H+ (R02413, EC 1.1.1.25). Catalysed by shikimate dehydrogenase: B0A89_05750.
5) Shikimate <=> Shikimate 3-phosphate. ATP + Shikimate <=> ADP + Shikimate 3-phosphate (R02412, EC 2.7.1.71). Catalysed by shikimate kinase: B0A89_13825.
6) Shikimate 3-phosphate <=> 5-O-(1-Carboxyvinyl)-3-phosphoshikimate. Phosphoenolpyruvate + Shikimate 3-phosphate <=> Orthophosphate + 5-O-(1-Carboxyvinyl)-3-phosphoshikimate (R03460, EC 2.5.1.19). Catalysed by 3-phosphoshikimate 1-carboxyvinyltransferase: B0A89_09895.
7) 5-O-(1-Carboxyvinyl)-3-phosphoshikimate <=> Chorismate. 5-O-(1-Carboxyvinyl)-3-phosphoshikimate <=> Chorismate + Orthophosphate (R01714, EC 4.2.3.5). Catalysed by chorismate synthase: B0A89_09485.

Reaction sequence 10
1) Chorismate <=> Anthranilate. Chorismate + Ammonia <=> Anthranilate + Pyruvate + H2O (R00985, EC 4.1.3.27). Catalysed by anthranilate synthase component I: B0A89_01120; anthranilate synthase component II: B0A89_01140. Alternatively: Chorismate + L-Glutamine <=> Anthranilate + Pyruvate + L-Glutamate (R00986, EC 4.1.3.27). Catalysed by anthranilate synthase component I: B0A89_01120; anthranilate synthase component II: B0A89_01140.

The pathway described above: Metabolic pathways - Paracoccus contaminans
KEGG pathway pcon01100
Class: Pathway map
